1108812.3 (emmamglass/ProbioticsAndWomensHealth): Fatty Acid Degradation
Organism: Mycobacterium longobardum
12 reactions and 134 genes.
The model file names no subsystems; reactions are grouped by the subsystem or pathway that their identifiers have in BiGG, VMH, KEGG or MetaCyc, so a group may be only a fragment of its pathway.
Identifiers like mmin:MMIN_19600 are KEGG genes, often of other species, which seem to stand in for this genome's matching genes.

- 2 Acetyl-CoA ⇌ Acetoacetyl-CoA + CoA in the cytosol. Acetyl-Coa C-Acyltransferase, Putative / 3-Ketoacyl-Coa Thiolase, Putative (EC 2.3.1.9), encoded by mmin:MMIN_19600 or myo:OEM_21200 or reh:H16_A2148 or abf:AMK58_22500 or mjd:JDM601_0899 or sjp:SJA_C1-02090 or mhib:MHIB_30820 or ncy:NOCYR_2472 or ntp:CRH09_19100 or mhib:MHIB_08170 or mmal:CKJ54_12890 or barc:AOA65_0022 or fre:Franean1_3389 or mhib:MHIB_13660 or mhib:MHIB_27030 or asd:AS9A_0436 or mjd:JDM601_3475 or mmin:MMIN_35980 or mhib:MHIB_30550 or mhib:MHIB_31020 or mmin:MMIN_23920 or mhib:MHIB_05810 or mter:4434518_03357 or nno:NONO_c37230.
- NAD + (S)-3-Hydroxybutyryl-CoA ⇌ NADH + H+ + Acetoacetyl-CoA in the cytosol. Long-Chain-3-Hydroxyacyl-Coa Dehydrogenase (EC 1.1.1.211, 1.1.1.35), encoded by mhib:MHIB_02690 or cbw:RR42_s3042.
- FAD + Butyryl-CoA ⇌ Crotonyl-CoA + FADH2 in the cytosol. Butanoyl-CoA:oxygen 2-oxidoreductase (EC 1.3.3.6, 1.3.8.1, 1.3.99.-), encoded by fre:Franean1_4497 or brk:CWS35_35550 or mtuc:J113_21320 or mter:4434518_00721 or mhib:MHIB_03630 or rpx:Rpdx1_4212 or ncy:NOCYR_3731 or mhib:MHIB_22720 or ctc:CTC_01387 or reh:H16_B0752 or boz:DBV39_08730 or nre:BES08_27020 or rpa:RPA4798 or rha:RHA1_ro10306 or mter:4434518_00688 or asd:AS9A_4405 or ati:AL072_28330 or mmi:MMAR_3132 or mter:4434518_02464 or psee:FRP1_20730 or mmi:MMAR_3982 or ptb:DER53_04220 or agc:BSY240_3569 or mhib:MHIB_02420 or sand:H3309_14440 or rrz:CS378_12610 or rpt:Rpal_1908 or bmb:BruAb1_1314 or fal:FRAAL2621 or reh:H16_A0101 or mhib:MHIB_32660 or rpa:RPA1708 or psey:GU243_03785 or reh:H16_B0722 or mter:4434518_00899 or eke:EK0264_09235 or rpa:RPA1709 or gps:C427_1949 or mter:4434518_01483 or brs:S23_58980 or mhib:MHIB_22660 or cdo:CDOO_09020 or rca:Rcas_1889 or nno:NONO_c31630 or rpa:RPA1710.
- Crotonyl-CoA + H2O ⇌ (S)-3-Hydroxybutyryl-CoA in the cytosol. Probable Enoyl-Coa Hydratase/Isomerase (EC 4.2.1.-, 4.2.1.17, 4.2.1.55), encoded by emx:FKV68_20345 or mjd:JDM601_1016 or mjd:JDM601_0721 or mhib:MHIB_01990 or mter:4434518_00895 or mmin:MMIN_24370 or mhib:MHIB_08750 or mter:4434518_00713 or mhas:MHAS_00736 or mter:4434518_02337 or mhib:MHIB_20030 or mhib:MHIB_16280 or mhib:MHIB_02690 or mhib:MHIB_01970 or mter:4434518_02165 or mjd:JDM601_3619 or mcht:MCHIJ_42380 or mter:4434518_03383 or mmin:MMIN_24750 or dex:HWD60_13890 or mhib:MHIB_05780 or amyb:BKN51_03570 or mjd:JDM601_0709 or mjd:JDM601_3704 or nca:Noca_0802 or mmin:MMIN_04740 or mhib:MHIB_06530 or mter:4434518_03490 or mjd:JDM601_4056 or sdf:ACG33_12435 or mhib:MHIB_28340 or sthr:BXT84_12400 or mjd:JDM601_3394 or nno:NONO_c52150 or mmae:MMARE11_45860 or mhib:MHIB_30470.
- (S)-3-Hydroxybutyryl-CoA ⇌ (R)-3-Hydroxybutanoyl-CoA in the cytosol. (S)-3-Hydroxybutanoyl-CoA 3-epimerase (EC 5.1.2.3), encoded by mhib:MHIB_02690.
- FAD + H+ + Glutaryl-CoA ⇌ CO2 + Crotonyl-CoA + FADH2 in the cytosol. Glutaryl-CoA:(acceptor) 2,3-oxidoreductase (decarboxylating) (EC 1.3.99.7), encoded by mter:4434518_00364.
- FADH2 + (2E)-Dodecenoyl-CoA → Lauroyl-CoA + FAD in the cytosol. Lauroyl-CoA:(acceptor) 2,3-oxidoreductase (EC 1.3.3.6, 1.3.99.-, 1.3.99.13), encoded by fre:Franean1_4497 or brk:CWS35_35550 or mtuc:J113_21320 or mter:4434518_00721 or mhib:MHIB_03630 or rpx:Rpdx1_4212 or ncy:NOCYR_3731 or mhib:MHIB_22720 or boz:DBV39_08730 or nre:BES08_27020 or rpa:RPA4798 or rha:RHA1_ro10306 or mter:4434518_00688 or asd:AS9A_4405 or mmi:MMAR_3132 or mter:4434518_02464 or psee:FRP1_20730 or mmi:MMAR_3982 or mhib:MHIB_02420 or sand:H3309_14440 or rrz:CS378_12610 or rpt:Rpal_1908 or fal:FRAAL2621 or reh:H16_A0101 or mhib:MHIB_32660 or rpa:RPA1708 or psey:GU243_03785 or reh:H16_B0722 or mter:4434518_00899 or eke:EK0264_09235 or rpa:RPA1709 or mter:4434518_01483 or brs:S23_58980 or mhib:MHIB_22660 or cdo:CDOO_09020 or rca:Rcas_1889 or nno:NONO_c31630 or rpa:RPA1710.
- FADH2 + (2E)-Octenoyl-CoA → Octanoyl-CoA + FAD in the cytosol. Octanoyl-CoA:oxygen 2-oxidoreductase (EC 1.3.3.6, 1.3.99.-, 1.3.99.13), encoded by fre:Franean1_4497 or brk:CWS35_35550 or mtuc:J113_21320 or mter:4434518_00721 or mhib:MHIB_03630 or rpx:Rpdx1_4212 or ncy:NOCYR_3731 or mhib:MHIB_22720 or boz:DBV39_08730 or nre:BES08_27020 or rpa:RPA4798 or rha:RHA1_ro10306 or mter:4434518_00688 or asd:AS9A_4405 or mmi:MMAR_3132 or mter:4434518_02464 or psee:FRP1_20730 or mmi:MMAR_3982 or mhib:MHIB_02420 or sand:H3309_14440 or rrz:CS378_12610 or rpt:Rpal_1908 or fal:FRAAL2621 or reh:H16_A0101 or mhib:MHIB_32660 or rpa:RPA1708 or psey:GU243_03785 or reh:H16_B0722 or mter:4434518_00899 or eke:EK0264_09235 or rpa:RPA1709 or mter:4434518_01483 or brs:S23_58980 or mhib:MHIB_22660 or cdo:CDOO_09020 or rca:Rcas_1889 or nno:NONO_c31630 or rpa:RPA1710.
- FADH2 + (2E)-Decenoyl-CoA → Decanoyl-CoA + FAD in the cytosol. Decanoyl-CoA:(acceptor) 2,3-oxidoreductase (EC 1.3.3.6, 1.3.99.-, 1.3.99.13), encoded by fre:Franean1_4497 or brk:CWS35_35550 or mtuc:J113_21320 or mter:4434518_00721 or mhib:MHIB_03630 or rpx:Rpdx1_4212 or ncy:NOCYR_3731 or mhib:MHIB_22720 or boz:DBV39_08730 or nre:BES08_27020 or rpa:RPA4798 or rha:RHA1_ro10306 or mter:4434518_00688 or asd:AS9A_4405 or mmi:MMAR_3132 or mter:4434518_02464 or psee:FRP1_20730 or mmi:MMAR_3982 or mhib:MHIB_02420 or sand:H3309_14440 or rrz:CS378_12610 or rpt:Rpal_1908 or fal:FRAAL2621 or reh:H16_A0101 or mhib:MHIB_32660 or rpa:RPA1708 or psey:GU243_03785 or reh:H16_B0722 or mter:4434518_00899 or eke:EK0264_09235 or rpa:RPA1709 or mter:4434518_01483 or brs:S23_58980 or mhib:MHIB_22660 or cdo:CDOO_09020 or rca:Rcas_1889 or nno:NONO_c31630 or rpa:RPA1710.
- 1-Alcohol + NAD ⇌ NADH + H+ + RCHO in the cytosol. primary_alcohol:NAD+ oxidoreductase (EC 1.1.1.1, 1.1.1.71), encoded by mthn:4412656_03991 or bpe:BP0777 or mter:4434518_00136 or mdx:BTO20_12475 or efd:EFD32_0104 or ara:Arad_2774 or mnv:MNVI_18740 or mgro:FZ046_02260 or bcb:BCB4264_A3507 or bts:Btus_1061 or mmi:MMAR_3163 or gom:D7316_00146 or paus:NCTC13651_01146 or rpb:RPB_1148 or mhib:MHIB_14250 or mhib:MHIB_30120.
- NAD + H2O + RCHO ⇌ NADH + Fatty acid + 2 H+ in the cytosol. Aldehyde:NAD+ oxidoreductase (EC 1.2.1.3, 1.2.1.5), encoded by mjd:JDM601_0194 or mter:4434518_03495 or mhib:MHIB_27880 or rop:ROP_pROB01-04030 or mhib:MHIB_30020 or mter:4434518_02712 or mjd:JDM601_3478 or bxe:Bxe_A0172 or mrh:MycrhN_5826 or laj:A0128_15090.
- cis,cis-3,6-Dodecadienoyl-CoA ⇌ trans,cis-Lauro-2,6-dienoyl-CoA in the cytosol. cis,cis-3,6-Dodecadienoyl-CoA delta3-cis-delta2-trans-isomerase (EC 5.3.3.8), encoded by noz:DMB37_01555.

Genes: emx:FKV68_20345, mjd:JDM601_1016, mjd:JDM601_0721, mhib:MHIB_01990, mter:4434518_00895, mmin:MMIN_24370, mhib:MHIB_08750, mter:4434518_00713, mhas:MHAS_00736, mter:4434518_02337, mhib:MHIB_20030, mhib:MHIB_16280, mhib:MHIB_02690, mhib:MHIB_01970, mter:4434518_02165, mjd:JDM601_3619, mcht:MCHIJ_42380, mter:4434518_03383, mmin:MMIN_24750, dex:HWD60_13890, mhib:MHIB_05780, amyb:BKN51_03570, mjd:JDM601_0709, mjd:JDM601_3704, nca:Noca_0802, mmin:MMIN_04740, mhib:MHIB_06530, mter:4434518_03490, mjd:JDM601_4056, sdf:ACG33_12435, mhib:MHIB_28340, sthr:BXT84_12400, mjd:JDM601_3394, nno:NONO_c52150, mmae:MMARE11_45860, mhib:MHIB_30470, mjd:JDM601_0194, mter:4434518_03495, mhib:MHIB_27880, rop:ROP_pROB01-04030, mhib:MHIB_30020, mter:4434518_02712, mjd:JDM601_3478, bxe:Bxe_A0172, mrh:MycrhN_5826, laj:A0128_15090, mmin:MMIN_19600, myo:OEM_21200, reh:H16_A2148, abf:AMK58_22500, mjd:JDM601_0899, sjp:SJA_C1-02090, mhib:MHIB_30820, ncy:NOCYR_2472, ntp:CRH09_19100, mhib:MHIB_08170, mmal:CKJ54_12890, barc:AOA65_0022, fre:Franean1_3389, mhib:MHIB_13660, mhib:MHIB_27030, asd:AS9A_0436, mjd:JDM601_3475, mmin:MMIN_35980, mhib:MHIB_30550, mhib:MHIB_31020, mmin:MMIN_23920, mhib:MHIB_05810, mter:4434518_03357, nno:NONO_c37230, fre:Franean1_4497, brk:CWS35_35550, mtuc:J113_21320, mter:4434518_00721, mhib:MHIB_03630, rpx:Rpdx1_4212, ncy:NOCYR_3731, mhib:MHIB_22720, ctc:CTC_01387, reh:H16_B0752, boz:DBV39_08730, nre:BES08_27020, rpa:RPA4798, rha:RHA1_ro10306, mter:4434518_00688, asd:AS9A_4405, ati:AL072_28330, mmi:MMAR_3132, mter:4434518_02464, psee:FRP1_20730, mmi:MMAR_3982, ptb:DER53_04220, agc:BSY240_3569, mhib:MHIB_02420, sand:H3309_14440, rrz:CS378_12610, rpt:Rpal_1908, bmb:BruAb1_1314, fal:FRAAL2621, reh:H16_A0101, mhib:MHIB_32660, rpa:RPA1708, psey:GU243_03785, reh:H16_B0722, mter:4434518_00899, eke:EK0264_09235, rpa:RPA1709, gps:C427_1949, mter:4434518_01483, brs:S23_58980, mhib:MHIB_22660, cdo:CDOO_09020, rca:Rcas_1889, nno:NONO_c31630, rpa:RPA1710, mthn:4412656_03991, bpe:BP0777, mter:4434518_00136, mdx:BTO20_12475, efd:EFD32_0104, ara:Arad_2774, mnv:MNVI_18740, mgro:FZ046_02260, bcb:BCB4264_A3507, bts:Btus_1061, mmi:MMAR_3163, gom:D7316_00146, paus:NCTC13651_01146, rpb:RPB_1148, mhib:MHIB_14250, mhib:MHIB_30120, noz:DMB37_01555, cbw:RR42_s3042, mter:4434518_00364